EMBL GEMs Cohnella laeviribosi DSM 21336: Fatty Acid Degradation
Organism: Cohnella laeviribosi DSM 21336
3 reactions and 6 genes.
The model file names no subsystems; reactions are grouped by the subsystem or pathway that their identifiers have in BiGG, VMH, KEGG or MetaCyc, so a group may be only a fragment of its pathway.

1. Acyl-CoA dehydrogenase (butanoyl-CoA), EC 1.3.99.2
   Crotonoyl-CoA + H+ + NADH => Butanoyl-CoA + NAD+  (cytosol)
   Genes: WP_019004002.1 or WP_019006708.1 or WP_083932101.1

2. Acyl-CoA dehydrogenase (hexanoyl-CoA), EC 1.3.1.44
   H+ + Trans-Hex-2-enoyl-CoA + NADH => Hexanoyl-CoA (n-C6:0CoA) + NAD+  (cytosol)
   Genes: WP_083932101.1

3. Fatty acid  CoA ligase  tetradecanoate
   ATP + CoA + Tetradecanoate (n-C14:0) => AMP + Diphosphate + Tetradecanoyl-CoA (n-C14:0CoA)  (cytosol)
   Genes: WP_019004001.1 or WP_019006579.1 or WP_019006749.1

Genes: WP_019004002.1, WP_019006708.1, WP_083932101.1, WP_019004001.1, WP_019006579.1, WP_019006749.1